EMBL GEMs Anaerococcus prevotii ACS 065 V Col13: Fatty Acid Metabolism
Organism: Anaerococcus prevotii ACS 065 V Col13
3 reactions.
The model file names no subsystems; reactions are grouped by the subsystem or pathway that their identifiers have in BiGG, VMH, KEGG or MetaCyc, so a group may be only a fragment of its pathway.

1. FAO10
   ATP + 9 Coenzyme A + 7 Flavin adenine dinucleotide oxidized + 8 H2O + 8 Nicotinamide adenine dinucleotide + Octadecenoate (n-C18:1) => 9 Acetyl-CoA + AMP + 7 Flavin adenine dinucleotide reduced + 8 H+ + 8 Nicotinamide adenine dinucleotide - reduced + Diphosphate  (cytosol)

2. Fatty acid oxidation (octadecanoate) (FAO3)
   ATP + 9 Coenzyme A + 8 Flavin adenine dinucleotide oxidized + 8 H2O + 8 Nicotinamide adenine dinucleotide + Octadecanoate (n-C18:0) => 9 Acetyl-CoA + AMP + 8 Flavin adenine dinucleotide reduced + 8 H+ + 8 Nicotinamide adenine dinucleotide - reduced + Diphosphate  (cytosol)

3. FAS200
   3 H+ + Malonyl-CoA + 2 Nicotinamide adenine dinucleotide phosphate - reduced + Octadecanoate (n-C18:0) => CO2 + Coenzyme A + H2O + 2 Nicotinamide adenine dinucleotide phosphate + Arachidic acid  (cytosol)